A KEGG organism pathway
Organism: Listeria monocytogenes FSL R2-561 (Prokaryotes > Bacteria > Bacilli > Listeria)
Derived from the reference map by orthology, which does not show that the pathway is active here.

Reaction sequence 1
(1) D-Glyceraldehyde 3-phosphate + Pyruvate <=> 1-Deoxy-D-xylulose 5-phosphate. Pyruvate + D-Glyceraldehyde 3-phosphate <=> 1-Deoxy-D-xylulose 5-phosphate + CO2 (R05636, EC 2.2.1.7). Catalysed by 1-deoxy-D-xylulose-5-phosphate synthase: LMKG_00853.
(2) 1-Deoxy-D-xylulose 5-phosphate => 2-C-Methyl-D-erythritol 4-phosphate. 2-C-Methyl-D-erythritol 4-phosphate + NADP+ <=> 1-Deoxy-D-xylulose 5-phosphate + NADPH + H+ (R05688, EC 1.1.1.267). Catalysed by 1-deoxy-D-xylulose-5-phosphate reductoisomerase: LMKG_00902.
(3) 2-C-Methyl-D-erythritol 4-phosphate => 4-(Cytidine 5'-diphospho)-2-C-methyl-D-erythritol. 2-C-Methyl-D-erythritol 4-phosphate + CTP <=> 4-(Cytidine 5'-diphospho)-2-C-methyl-D-erythritol + Diphosphate (R05633, EC 2.7.7.60). Catalysed by 2-C-methyl-D-erythritol 4-phosphate cytidylyltransferase: LMKG_01692.
(4) 4-(Cytidine 5'-diphospho)-2-C-methyl-D-erythritol => 2-Phospho-4-(cytidine 5'-diphospho)-2-C-methyl-D-erythritol. 4-(Cytidine 5'-diphospho)-2-C-methyl-D-erythritol + ATP <=> 2-Phospho-4-(cytidine 5'-diphospho)-2-C-methyl-D-erythritol + ADP (R05634, EC 2.7.1.148). Catalysed by 4-diphosphocytidyl-2-C-methyl-D-erythritol kinase: LMKG_02785.
(5) 2-Phospho-4-(cytidine 5'-diphospho)-2-C-methyl-D-erythritol => 2-C-Methyl-D-erythritol 2,4-cyclodiphosphate. 2-Phospho-4-(cytidine 5'-diphospho)-2-C-methyl-D-erythritol <=> 2-C-Methyl-D-erythritol 2,4-cyclodiphosphate + CMP (R05637, EC 4.6.1.12). Catalysed by 2-C-methyl-D-erythritol 2,4-cyclodiphosphate synthase: LMKG_01691.
(6) 2-C-Methyl-D-erythritol 2,4-cyclodiphosphate => 1-Hydroxy-2-methyl-2-butenyl 4-diphosphate. 2-C-Methyl-D-erythritol 2,4-cyclodiphosphate + 2 Reduced ferredoxin <=> 1-Hydroxy-2-methyl-2-butenyl 4-diphosphate + H2O + 2 Oxidized ferredoxin (R08689, EC 1.17.7.1). Catalysed by (E)-4-hydroxy-3-methylbut-2-enyl-diphosphate synthase: LMKG_00774. Alternatively: 1-Hydroxy-2-methyl-2-butenyl 4-diphosphate + H2O + Oxidized flavodoxin <=> 2-C-Methyl-D-erythritol 2,4-cyclodiphosphate + Reduced flavodoxin (R10859, EC 1.17.7.3). Catalysed by (E)-4-hydroxy-3-methylbut-2-enyl-diphosphate synthase: LMKG_00774.
(7) 1-Hydroxy-2-methyl-2-butenyl 4-diphosphate => Isopentenyl diphosphate. 1-Hydroxy-2-methyl-2-butenyl 4-diphosphate + 2 Reduced ferredoxin + 2 H+ <=> Isopentenyl diphosphate + 2 Oxidized ferredoxin + H2O (R05884, EC 1.17.7.4). Catalysed by 4-hydroxy-3-methylbut-2-en-1-yl diphosphate reductase: LMKG_00764.
(8) Isopentenyl diphosphate <=> Dimethylallyl diphosphate (R01123, EC 5.3.3.2). Catalysed by isopentenyl-diphosphate Delta-isomerase: LMKG_00833.

Reaction sequence 2
(1) Dimethylallyl diphosphate + Isopentenyl diphosphate => Geranyl diphosphate. Dimethylallyl diphosphate + Isopentenyl diphosphate <=> Diphosphate + Geranyl diphosphate (R01658, EC 2.5.1.1). Catalysed by geranylgeranyl diphosphate synthase, type II: LMKG_00855.
(2) Geranyl diphosphate + Isopentenyl diphosphate => trans,trans-Farnesyl diphosphate. Geranyl diphosphate + Isopentenyl diphosphate <=> Diphosphate + trans,trans-Farnesyl diphosphate (R02003, EC 2.5.1.10). Catalysed by geranylgeranyl diphosphate synthase, type II: LMKG_00855.
(3) trans,trans-Farnesyl diphosphate + Isopentenyl diphosphate => Geranylgeranyl diphosphate. trans,trans-Farnesyl diphosphate + Isopentenyl diphosphate <=> Diphosphate + Geranylgeranyl diphosphate (R02061, EC 2.5.1.29). Catalysed by geranylgeranyl diphosphate synthase, type II: LMKG_00855.

Reaction sequence 3 (genes listed for only part of it)
(1) Acetyl-CoA <=> Acetoacetyl-CoA. 2 Acetyl-CoA <=> CoA + Acetoacetyl-CoA (R00238, EC 2.3.1.9). Catalysed by acetyl-CoA C-acetyltransferase: LMKG_00801.
(2) Acetoacetyl-CoA + Acetyl-CoA => (S)-3-Hydroxy-3-methylglutaryl-CoA. (S)-3-Hydroxy-3-methylglutaryl-CoA + CoA <=> Acetyl-CoA + H2O + Acetoacetyl-CoA (R01978, EC 2.3.3.10). Catalysed by hydroxymethylglutaryl-CoA synthase: LMKG_00800.
(3) (S)-3-Hydroxy-3-methylglutaryl-CoA => (R)-Mevalonate. Reaction R02082. No gene is listed for this step.
(4) (R)-Mevalonate => (R)-5-Phosphomevalonate. ATP + (R)-Mevalonate <=> ADP + (R)-5-Phosphomevalonate (R02245, EC 2.7.1.36). Catalysed by mevalonate kinase: LMKG_02323.
(5) (R)-5-Phosphomevalonate => (R)-5-Diphosphomevalonate. ATP + (R)-5-Phosphomevalonate <=> ADP + (R)-5-Diphosphomevalonate (R03245, EC 2.7.4.2). Catalysed by phosphomevalonate kinase: LMKG_02321.
(6) (R)-5-Diphosphomevalonate => Isopentenyl diphosphate. ATP + (R)-5-Diphosphomevalonate <=> ADP + Orthophosphate + Isopentenyl diphosphate + CO2 (R01121, EC 4.1.1.33). Catalysed by diphosphomevalonate decarboxylase: LMKG_02322.
(7) Isopentenyl diphosphate <=> Dimethylallyl diphosphate. Reaction R01123 (LMKG_00833), as in step 8 of reaction sequence 1.

Further reactions
(S)-3-Hydroxy-3-methylglutaryl-CoA <=> (R)-Mevalonate. (R)-Mevalonate + CoA + 2 NAD+ <=> (S)-3-Hydroxy-3-methylglutaryl-CoA + 2 NADH + 2 H+ (R02081, EC 1.1.1.88). Catalysed by hydroxymethylglutaryl-CoA reductase: LMKG_01045.
1-Hydroxy-2-methyl-2-butenyl 4-diphosphate => Dimethylallyl diphosphate. Dimethylallyl diphosphate + 2 Oxidized ferredoxin + H2O <=> 1-Hydroxy-2-methyl-2-butenyl 4-diphosphate + 2 Reduced ferredoxin + 2 H+ (R08210, EC 1.17.7.4). Catalysed by 4-hydroxy-3-methylbut-2-en-1-yl diphosphate reductase: LMKG_00764.
trans,trans-Farnesyl diphosphate => di-trans,poly-cis-Undecaprenyl diphosphate. trans,trans-Farnesyl diphosphate + 8 Isopentenyl diphosphate <=> di-trans,poly-cis-Undecaprenyl diphosphate + 8 Diphosphate (R06447, EC 2.5.1.31). Catalysed by undecaprenyl diphosphate synthase: LMKG_00904.
trans,trans-Farnesyl diphosphate => all-trans-Heptaprenyl diphosphate. trans,trans-Farnesyl diphosphate + 4 Isopentenyl diphosphate <=> all-trans-Heptaprenyl diphosphate + 4 Diphosphate (R09247, EC 2.5.1.30). Catalysed by heptaprenyl diphosphate synthase component 1: LMKG_00402; heptaprenyl diphosphate synthase component 2: LMKG_00404.

This pathway is Terpenoid backbone biosynthesis - Listeria monocytogenes FSL R2-561.
KEGG pathway lmg00900
Class: Metabolism > Metabolism of terpenoids and polyketides

Modules complete in this genome
C10-C20 isoprenoid biosynthesis, bacteria (M00364)
C5 isoprenoid biosynthesis, non-mevalonate pathway (M00096)
